Starch and sucrose metabolism - Rhizobium sp. C104
KEGG pathway rhic00500
Organism: Rhizobium sp. C104 (Prokaryotes > Bacteria > Alphaproteobacteria > Rhizobium)
Derived from the reference map by orthology, which does not show that the pathway is active here.
Only part of this genome's gene assignments is listed here.
Class: Metabolism > Carbohydrate metabolism

[Trehalose biosynthesis, D-glucose-1P => trehalose (module M00565, partly present)]
Step 1: D-Glucose 1-phosphate => ADP-glucose. ATP + D-Glucose 1-phosphate <=> Diphosphate + ADP-glucose (R00948, EC 2.7.7.27). Catalysed by glucose-1-phosphate adenylyltransferase: glgC (MF410_22340).
Step 2: ADP-glucose => Amylose. ADP-glucose + Amylose <=> ADP + Amylose (R02421, EC 2.4.1.21). Catalysed by starch synthase: glgA (MF410_22335).
Step 3: Amylose => Starch. Reaction R02110.
Step 4: Starch => Maltodextrin. Reaction R11261.
Step 5: Maltodextrin <=> 1-alpha-D-[(1->4)-alpha-D-Glucosyl](n-1)-alpha-D-glucopyranoside (R01824, EC 5.4.99.15). Catalysed by (1->4)-alpha-D-glucan 1-alpha-D-glucosylmutase: treY (MF410_26590).
Step 6: 1-alpha-D-[(1->4)-alpha-D-Glucosyl](n-1)-alpha-D-glucopyranoside => alpha,alpha-Trehalose. Reaction R11256.

[Further reactions]
* Starch => D-Glucose 1-phosphate. Starch + Orthophosphate <=> Amylose + D-Glucose 1-phosphate (R02111, EC 2.4.1.1). Catalysed by 4-alpha-glucanotransferase: malQ (MF410_29065).
* D-Glucose 1-phosphate => CDP-glucose. CTP + D-Glucose 1-phosphate <=> Diphosphate + CDP-glucose (R00956, EC 2.7.7.33). Catalysed by glucose-1-phosphate cytidylyltransferase: rfbF (MF410_18020).
* Starch <=> Dextrin + Maltose (R02112, EC 3.2.1.1). Catalysed by maltose alpha-D-glucosyltransferase / alpha-amylase: treS (MF410_28990).
* Maltose <=> alpha,alpha-Trehalose (R01557, EC 5.4.99.16). Catalysed by maltose alpha-D-glucosyltransferase / alpha-amylase: treS.
* Maltose => D-Glucose + Amylose. Amylose + n D-Glucose <=> n Maltose (R05196, EC 2.4.1.25). Catalysed by 4-alpha-glucanotransferase: malQ.
* Maltodextrin => Maltose. Maltodextrin + H2O <=> Maltose (R11262, EC 3.2.1.1). Catalysed by maltose alpha-D-glucosyltransferase / alpha-amylase: treS.
* UDP-glucose => Cellulose. UDP-glucose + Cellulose <=> UDP + Cellulose (R02889, EC 2.4.1.12). Catalysed by cellulose synthase (UDP-forming): bcsA (MF410_11160).

[Modules complete in this genome]
* Glycogen biosynthesis, glucose-1P => glycogen/starch (M00854)
